Pathway: 2-Oxocarboxylic acid metabolism - Vagococcus coleopterorum
KEGG pathway vah01210
Organism: Vagococcus coleopterorum (Prokaryotes > Bacteria > Bacilli > Vagococcus)
Genes are placed on KEGG's reference pathway by orthology. The organism may not use every step.
Only part of this genome's gene assignments is listed here.
Class: Pathway map

2-Oxocarboxylic acids, also called 2-oxo acids and alpha-keto acids, are the most elementary set of metabolites that includes pyruvate (2-oxopropanoate), 2-oxobutanoate, oxaloacetate (2-oxosuccinate) and 2-oxoglutarate. This diagram illustrates the architecture of chain extension and modification reaction modules for 2-oxocarboxylic acids. The chain extension module RM001 is a tricarboxylic pathway where acetyl-CoA derived carbon is used to extend the chain length by one. The chain modification modules RM002 (including RM032) and RM033, together with a reductive amination step (RC00006 or RC00036), generate basic and branched-chain amino acids, respectively. The modification module RM030 is used in the biosynthesis of glucosinolates, a class of plant secondary metabolites, for conversion to oxime followed by addition of thio-glucose moiety. Furthermore, the chain extension from 2-oxoadipate to 2-oxosuberate is followed by coenzyme B biosynthesis in methonogenic archaea.

[Pyruvate oxidation, pyruvate => acetyl-CoA (module M00307, complete in this genome)]
1) Pyruvate + Thiamin diphosphate => 2-(alpha-Hydroxyethyl)thiamine diphosphate. Pyruvate + Thiamin diphosphate <=> 2-(alpha-Hydroxyethyl)thiamine diphosphate + CO2 (R00014, EC 1.2.4.1). Catalysed by pyruvate dehydrogenase E1 component subunit alpha: pdhA (G7081_07480); pyruvate dehydrogenase E1 component subunit beta: G7081_07475.
2) 2-(alpha-Hydroxyethyl)thiamine diphosphate + Enzyme N6-(lipoyl)lysine <=> [Dihydrolipoyllysine-residue acetyltransferase] S-acetyldihydrolipoyllysine + Thiamin diphosphate (R03270, EC 1.2.4.1). Catalysed by pyruvate dehydrogenase E1 component subunit alpha: pdhA; pyruvate dehydrogenase E1 component subunit beta: G7081_07475.
3) [Dihydrolipoyllysine-residue acetyltransferase] S-acetyldihydrolipoyllysine => Acetyl-CoA + Enzyme N6-(dihydrolipoyl)lysine. Acetyl-CoA + Enzyme N6-(dihydrolipoyl)lysine <=> CoA + [Dihydrolipoyllysine-residue acetyltransferase] S-acetyldihydrolipoyllysine (R02569, EC 2.3.1.12). Catalysed by pyruvate dehydrogenase E2 component (dihydrolipoyllysine-residue acetyltransferase): G7081_07470.
  Alternative to steps 1-3: Pyruvate => Acetyl-CoA. Pyruvate + CoA + NAD+ <=> Acetyl-CoA + CO2 + NADH + H+ (R00209, EC 1.2.1.104). Catalysed by pyruvate dehydrogenase E1 component subunit alpha: pdhA; pyruvate dehydrogenase E1 component subunit beta: G7081_07475; dihydrolipoyl dehydrogenase: lpdA (G7081_07465); pyruvate dehydrogenase E2 component (dihydrolipoyllysine-residue acetyltransferase): G7081_07470. Alternatively: 2 Reduced ferredoxin + Acetyl-CoA + CO2 + 2 H+ <=> 2 Oxidized ferredoxin + Pyruvate + CoA (R01196, EC 1.2.7.1). Catalysed by pyruvate-ferredoxin/flavodoxin oxidoreductase: nifJ (G7081_04545). Alternatively: Pyruvate + CoA + Oxidized flavodoxin <=> Acetyl-CoA + CO2 + Reduced flavodoxin (R10866, EC 1.2.8.1). Catalysed by pyruvate-ferredoxin/flavodoxin oxidoreductase: nifJ.
4) Enzyme N6-(dihydrolipoyl)lysine => Enzyme N6-(lipoyl)lysine. Enzyme N6-(dihydrolipoyl)lysine + NAD+ <=> Enzyme N6-(lipoyl)lysine + NADH + H+ (R07618, EC 1.8.1.4). Catalysed by dihydrolipoyl dehydrogenase: lpdA.

[Further reactions]
  2-Oxoglutarate => Succinyl-CoA. 2-Oxoglutarate + CoA + NAD+ <=> Succinyl-CoA + CO2 + NADH + H+ (R08549, EC 1.2.1.105). Catalysed by dihydrolipoyl dehydrogenase: lpdA.
  2-Oxoadipate => Glutaryl-CoA. 2-Oxoadipate + CoA + NAD+ <=> Glutaryl-CoA + CO2 + NADH + H+ (R01933, EC 1.2.1.-). Catalysed by dihydrolipoyl dehydrogenase: lpdA.
  3-Methyl-2-oxobutanoic acid => 2-Methylpropanoyl-CoA. 3-Methyl-2-oxobutanoic acid + CoA + NAD+ <=> 2-Methylpropanoyl-CoA + CO2 + NADH + H+ (R01210, EC 1.2.1.25). Catalysed by dihydrolipoyl dehydrogenase: lpdA.
  (S)-3-Methyl-2-oxopentanoic acid => (S)-2-Methylbutanoyl-CoA. (S)-3-Methyl-2-oxopentanoic acid + CoA + NAD+ <=> (S)-2-Methylbutanoyl-CoA + CO2 + NADH + H+ (R03171, EC 1.2.1.25). Catalysed by dihydrolipoyl dehydrogenase: lpdA.
  4-Methyl-2-oxopentanoate => 3-Methylbutanoyl-CoA. 4-Methyl-2-oxopentanoate + CoA + NAD+ <=> 3-Methylbutanoyl-CoA + CO2 + NADH + H+ (R01651, EC 1.2.1.25). Catalysed by dihydrolipoyl dehydrogenase: lpdA.

[Modules complete in this genome]
  Pyruvate oxidation, pyruvate => acetyl-CoA (M00307)

[Related pathways]
  Citrate cycle (TCA cycle); Alanine, aspartate and glutamate metabolism; Glycine, serine and threonine metabolism; Cysteine and methionine metabolism; Lysine biosynthesis; Lysine degradation; Pyruvate metabolism; Propanoate metabolism; Methane metabolism
